Valine, leucine and isoleucine degradation in an organism or community that the file does not name
Subsystem of complete metabolite info (LewisLabUCSD/celegans_reconciliation), a genome-scale metabolic model of an organism or community that the file does not name. It holds 22 reactions and 35 genes.

reaction | equation | compartment | EC | gene rule | PMID
Methylmalonyl-CoA epimerase | (R)-Methylmalonyl-CoA [cytosol] ⇌ (S)-Methylmalonyl-CoA [mitochondrion] | several | - | mce-1 | -
(R)-Methylmalonyl-CoA CoA-carbonylmutase | (R)-Methylmalonyl-CoA ⇌ Succinyl-CoA | cytosol | - | mmcm-1 | -
L-Leucine:2-oxoglutarate aminotransferase | 2-Oxoglutarate [extracellular space] + L-Leucine [cytosol] ⇌ L-Glutamate [extracellular space] + 4-Methyl-2-oxopentanoate [mitochondrion] | several | - | bcat-1 or Y44A6D.5 | -
2-oxoisovalerate dehydrogenase (acylating; 4-methyl-2-oxopentaoate), mitochondrial | Coenzyme A [extracellular space] + Nicotinamide adenine dinucleotide [cytosol] + 4-Methyl-2-oxopentanoate [mitochondrion] → CO2 [extracellular space] + Nicotinamide adenine dinucleotide - reduced [cytosol] + Isovaleryl-CoA [cytosol] | several | - | ((Y39E4A.3 or Y43F4A.4) and tag-173) and dld-1 and ZK669.4 | -
3-Methylbutanoyl-CoA:(acceptor) 2,3-oxidoreductase | Isovaleryl-CoA [cytosol] + Electron transfer flavoprotein oxidized [extracellular space] → 3-Methylbut-2-enoyl-CoA [mitochondrion] + Electron transfer flavoprotein reduced [cytosol] | several | - | ivd-1 | -
3-Methylcrotonoyl-CoA:carbon-dioxide ligase (ADP-forming) | ATP [extracellular space] + Bicarbonate [cytosol] + 3-Methylbut-2-enoyl-CoA [mitochondrion] → H+ [cytosol] + ADP [extracellular space] + Phosphate [mitochondrion] + 3-Methylglutaconyl-CoA [mitochondrion] | several | - | mccc-1 | -
(S)-3-Hydroxy-3-methylglutaryl-CoA hydro-lyase (trans-3-methylglutaconyl-CoA-forming) | H2O [extracellular space] + 3-Methylglutaconyl-CoA [mitochondrion] ⇌ Hydroxymethylglutaryl-CoA [nucleus] | several | - | ech-5 | -
2-methylpropanoyl-CoA:(acceptor) 2,3-oxidoreductase | Isobutyryl-CoA [extracellular space] + Electron transfer flavoprotein oxidized [extracellular space] ⇌ Electron transfer flavoprotein reduced [cytosol] + 2-Methylprop-2-enoyl-CoA [mitochondrion] | several | - | (acdh-1 or acdh-2 or acdh-3) or acdh-9 | -
(S)-3-Hydroxyisobutyryl-CoA hydro-lyase | H2O [extracellular space] + 2-Methylprop-2-enoyl-CoA [mitochondrion] ⇌ (S)-3-Hydroxyisobutyryl-CoA [mitochondrion] | several | - | (ech-6 or ech-7) or (T08B2.7 or ech-1) or ech-3 | -
(S)-3-Hydroxyisobutyryl-CoA hydrolase | H2O [extracellular space] + (S)-3-Hydroxyisobutyryl-CoA [mitochondrion] → Coenzyme A [extracellular space] + H+ [cytosol] + 3-Hydroxy-2-methylpropanoate [mitochondrion] | several | - | F09F7.4 | -
3-Hydroxy-2-methylpropanoate:NAD+ oxidoreductase | Nicotinamide adenine dinucleotide [cytosol] + 3-Hydroxy-2-methylpropanoate [mitochondrion] ⇌ Nicotinamide adenine dinucleotide - reduced [cytosol] + H+ [cytosol] + 2-Methyl-3-oxopropanoate [mitochondrion] | several | - | B0250.5 or (B0272.3 or F54C8_DOT_1 or ech-8 or ech-9 or hacd-1) | -
L-3-amino-isobutanoate:2-oxoglutarate aminotransferase | L-Glutamate [extracellular space] + 2-Methyl-3-oxopropanoate [mitochondrion] ⇌ 2-Oxoglutarate [extracellular space] + L-3-Amino-isobutanoate [mitochondrion] | several | - | gta-1 | -
L-Valine:2-oxoglutarate aminotransferase | 2-Oxoglutarate [extracellular space] + L-Valine [cytosol] ⇌ L-Glutamate [extracellular space] + 3-Methyl-2-oxobutanoate [mitochondrion] | several | - | bcat-1 or Y44A6D.5 | -
2-oxoisovalerate dehydrogenase (acylating; 3-methyl-2-oxobutanoate), mitochondrial | Coenzyme A [extracellular space] + Nicotinamide adenine dinucleotide [cytosol] + 3-Methyl-2-oxobutanoate [mitochondrion] → CO2 [extracellular space] + Nicotinamide adenine dinucleotide - reduced [cytosol] + Isobutyryl-CoA [extracellular space] | several | - | ((Y39E4A.3 or Y43F4A.4) and tag-173) and dld-1 and ZK669.4 | -
L-Isoleucine:2-oxoglutarate aminotransferase | 2-Oxoglutarate [extracellular space] + L-Isoleucine [cytosol] ⇌ L-Glutamate [extracellular space] + (S)-3-Methyl-2-oxopentanoate [mitochondrion] | several | - | bcat-1 or Y44A6D.5 | -
2-oxoisovalerate dehydrogenase (acylating; 3-methyl-2-oxopentanoate), mitochondrial | Coenzyme A [extracellular space] + Nicotinamide adenine dinucleotide [cytosol] + (S)-3-Methyl-2-oxopentanoate [mitochondrion] → CO2 [extracellular space] + Nicotinamide adenine dinucleotide - reduced [cytosol] + 2-Methylbutanoyl-CoA [mitochondrion] | several | - | ((Y39E4A.3 or Y43F4A.4) and tag-173) and dld-1 and ZK669.4 | -
(S)-2-methylbutanoyl-CoA:acceptor 2,3-oxidoreductase | 2-Methylbutanoyl-CoA [mitochondrion] + Electron transfer flavoprotein oxidized [extracellular space] ⇌ Electron transfer flavoprotein reduced [cytosol] + trans-2-Methylbut-2-enoyl-CoA [mitochondrion] | several | - | acdh-1 or acdh-2 or acdh-3 | -
(2S,3S)-3-Hydroxy-2-methylbutanoyl-CoA hydro-liase | H2O [extracellular space] + trans-2-Methylbut-2-enoyl-CoA [mitochondrion] ⇌ (S)-3-Hydroxy-2-methylbutyryl-CoA [mitochondrion] | several | - | (ech-6 or ech-7) or (T08B2.7 or ech-1) or ech-3 | -
(2S,3S)-3-hydroxy-2-methylbutanoyl-CoA:NAD+ oxidoreductase | Nicotinamide adenine dinucleotide [cytosol] + (S)-3-Hydroxy-2-methylbutyryl-CoA [mitochondrion] ⇌ Nicotinamide adenine dinucleotide - reduced [cytosol] + H+ [cytosol] + 2-Methyl-3-acetoacetyl-CoA [mitochondrion] | several | - | ard-1 or (B0272.3 or F54C8_DOT_1 or ech-8 or ech-9 or hacd-1) | -
acetyl-CoA:propanoyl-CoA 2-C-acetyltransferase | Coenzyme A [extracellular space] + 2-Methyl-3-acetoacetyl-CoA [mitochondrion] ⇌ Acetyl-CoA [mitochondrion] + Propanoyl-CoA [nucleus] | several | - | B0303.3 or F53A2.7 | -
Propanoyl-CoA:carbon-dioxide ligase (ADP-forming) | ATP [extracellular space] + Bicarbonate [cytosol] + Propanoyl-CoA [nucleus] → H+ [cytosol] + ADP [extracellular space] + Phosphate [mitochondrion] + (S)-Methylmalonyl-CoA [mitochondrion] | several | - | pcca-1 and pccb-1 | -
(S)-Methylmalonate semialdehyde:NAD+ oxidoreductase (CoA-propanoylating) | Coenzyme A [extracellular space] + Nicotinamide adenine dinucleotide [cytosol] + 2-Methyl-3-oxopropanoate [mitochondrion] → CO2 [extracellular space] + Nicotinamide adenine dinucleotide - reduced [cytosol] + Propanoyl-CoA [nucleus] | several | - | alh-8 | -

Genes: bcat-1, Y44A6D.5, Y39E4A.3, Y43F4A.4, tag-173, dld-1, ZK669.4, ivd-1, acdh-1, acdh-2, acdh-3, acdh-9, mccc-1, ech-6, ech-7, T08B2.7, ech-1, ech-3, F09F7.4, ard-1, B0272.3, F54C8_DOT_1, ech-8, ech-9, hacd-1, B0250.5, B0303.3, F53A2.7, gta-1, alh-8, pcca-1, pccb-1, mce-1, mmcm-1, ech-5